# Cardiolipin Biosynthesis CL(16:0/16:1(9Z)/18:4(6Z,9Z,12Z,15Z)/14:0) (SMP0223687)

Organism: Homo sapiens
Category: Metabolite Pathway / Metabolic

## Description
Cardiolipin (CL) is an important component of the inner mitochondrial membrane where it constitutes about 20% of the total lipid composition. It is essential for the optimal function of numerous enzymes that are involved in mitochondrial energy metabolism (Wikipedia). Cardiolipin biosynthesis occurs mainly in the mitochondria, but there also exists an alternative synthesis route for CDP-diacylglycerol that takes place in the endoplasmic reticulum. This second route may supplement this pathway. All membrane-localized enzymes are coloured dark green in the image. First, dihydroxyacetone phosphate (or glycerone phosphate) from glycolysis is used by the cytosolic enzyme glycerol-3-phosphate dehydrogenase [NAD(+)] to synthesize sn-glycerol 3-phosphate. Second, the mitochondrial outer membrane enzyme glycerol-3-phosphate acyltransferase esterifies an acyl-group to the sn-1 position of sn-glycerol 3-phosphate to form 1-acyl-sn-glycerol 3-phosphate (lysophosphatidic acid or LPA). Third, the enzyme 1-acyl-sn-glycerol-3-phosphate acyltransferase converts LPA into phosphatidic acid (PA or 1,2-diacyl-sn-glycerol 3-phosphate) by esterifying an acyl-group to the sn-2 position of the glycerol backbone. PA is then transferred to the inner mitochondrial membrane to continue cardiolipin synthesis. Fourth, magnesium-dependent phosphatidate cytidylyltransferase catalyzes the conversion of PA into CDP-diacylglycerol. Fifth, CDP-diacylglycerol--glycerol-3-phosphate 3-phosphatidyltransferase synthesizes phosphatidylglycerophosphate (PGP). Sixth, phosphatidylglycerophosphatase and protein-tyrosine phosphatase dephosphorylates PGP to form phosphatidylglycerol (PG). Last, cardiolipin synthase catalyzes the synthesis of cardiolipin by transferring a phosphatidyl group from a second CDP-diacylglycerol to PG. It requires a divalent metal cation cofactor.

## Reactions among these elements
1. Dihydroxyacetone phosphate + NADH => Glycerol 3-phosphate + NAD; catalysed by Glycerol-3-phosphate dehydrogenase [NAD(+)], cytoplasmic (GPD1)

## Proteins
Glycerol-3-phosphate dehydrogenase [NAD(+)], cytoplasmic (GPD1, P21695); 1-Acyl-sn-glycerol-3-phosphate acyltransferase epsilon (AGPAT5, Q9NUQ2); Phosphatidate cytidylyltransferase 2 (CDS2, O95674); CDP-diacylglycerol--glycerol-3-phosphate 3-phosphatidyltransferase, mitochondrial (PGS1, Q32NB8); Phosphatidylglycerophosphatase and protein-tyrosine phosphatase 1 (PTPMT1, Q8WUK0); Cardiolipin synthase (CRLS1, Q9UJA2); Glycerol-3-phosphate acyltransferase

## Genes in the diagram
GPAM

## Metabolites
CDP-DG(14:0/14:0); CDP-DG(16:0/14:0); Coenzyme A; Cytidine monophosphate; Cytidine triphosphate; Dihydroxyacetone phosphate; Glycerol 3-phosphate; Hydrogen Ion; LysoPA(16:0/0:0); NAD; NADH; Oleoyl-CoA; PA(16:0/14:0); PG(16:0/16:0); PGP(16:0/14:0); Phosphate; Pyrophosphate; Tetradecanoyl-CoA ; Water

## References
PMID 16678169, PMID 21173190, PMID 22409430, PMID 16460752, PMID 24549054, PMID 7772607, PMID 14702039, PMID 17974005